One subsystem of SRR9222101.asm1 (Gibbons-Lab/2021_microbiome_course_data), a genome-scale metabolic model of an organism or community that the file does not name: 3 reactions and 3 genes.
The model file names no subsystems; reactions are grouped by the subsystem or pathway that their identifiers have in BiGG, VMH, KEGG or MetaCyc, so a group may be only a fragment of its pathway.

1. Glycerate kinase
   ATP + (R)-Glycerate → 3-Phospho-D-glycerate + ADP + H+  (cytosol)
   Genes: k141_81_11

2. Glycerol kinase (reversible)
   ATP + Glycerol → ADP + Glycerol 3-phosphate + H+  (cytosol)
   Genes: k141_9_100

3. NAD diphosphatase, peroxisomal
   H2O + Nicotinamide adenine dinucleotide ⇌ AMP + NMN + 2 H+  (cytosol)
   Genes: k141_45_20

Subsystem: Lipid Metabolism